Transport, Outer Membrane Porin in an organism or community that the file does not name
Subsystem of SRR9274984.asm1 (Gibbons-Lab/2021_microbiome_course_data), a genome-scale metabolic model of an organism or community that the file does not name. It holds 78 reactions and 1 gene.
The model file names no subsystems; reactions are grouped by the subsystem or pathway that their identifiers have in BiGG, VMH, KEGG or MetaCyc, so a group may be only a fragment of its pathway.

1. 4-aminobutyrate transport via diffusion (extracellular to periplasm)
   4-Aminobutanoate [extracellular space] ⇌ 4-Aminobutanoate [periplasm]

2. N-Acetyl-D-glucosamine transport via diffusion (extracellular to periplasm)
   N-Acetyl-D-glucosamine [extracellular space] ⇌ N-Acetyl-D-glucosamine [periplasm]

3. Adenine transport via diffusion (extracellular to periplasm)
   Adenine [extracellular space] ⇌ Adenine [periplasm]

4. AEP transport via diffusion extracellular to periplasm
   2-Aminoethylphosphonate [extracellular space] ⇌ 2-Aminoethylphosphonate [periplasm]

5. Alpha-ketoglutarate transport via diffusion (extracellular to periplasm)
   2-Oxoglutarate [extracellular space] ⇌ 2-Oxoglutarate [periplasm]

6. L-alanine transport via diffusion (extracellular to periplasm)
   L-Alanine [extracellular space] ⇌ L-Alanine [periplasm]

7. GlcNAc-anhMurNAc transport via diffusion (extracellular to periplasm)
   N-Acetyl-D-glucosamine(anhydrous)N-Acetylmuramic acid [extracellular space] ⇌ N-Acetyl-D-glucosamine(anhydrous)N-Acetylmuramic acid [periplasm]

8. Arbutin transport via diffusion (extracellular to periplasm)
   Arbutin [extracellular space] → Arbutin [periplasm]

9. L-arabinose transport via diffusion (extracellular to periplasm)
   L-Arabinose [extracellular space] ⇌ L-Arabinose [periplasm]

10. L-arginine transport via diffusion (extracellular to periplasm)
   L-Arginine [extracellular space] ⇌ L-Arginine [periplasm]

11. L-asparagine transport via diffusion (extracellular to periplasm)
   L-Asparagine [extracellular space] ⇌ L-Asparagine [periplasm]

12. Arsenite transport via diffusion (extracellular to periplasm)
   Arsenite [extracellular space] ⇌ Arsenite [periplasm]

13. L-aspartate transport via diffusion (extracellular to periplasm)
   L-Aspartate [extracellular space] ⇌ L-Aspartate [periplasm]

14. Beta-alanine transport via diffusion (extracellular to periplasm)
   Beta-Alanine [extracellular space] ⇌ Beta-Alanine [periplasm]

15. Cadmium (Cd+2) transport via diffusion (extracellular to periplasm)
   Cadmium [extracellular space] ⇌ Cadmium [periplasm]

16. Choline transport via diffusion (extracellular to periplasm)
   Choline [extracellular space] ⇌ Choline [periplasm]

17. Chitobiose transport via diffusion (extracellular to periplasm)
   N,N'-diacetylchitobiose [extracellular space] ⇌ N,N'-diacetylchitobiose [periplasm]

18. Citrate transport via diffusion (extracellular to periplasm)
   Citrate [extracellular space] ⇌ Citrate [periplasm]

19. Cellobiose transport transport via diffusion extracellular to periplasm
   Cellobiose [extracellular space] ⇌ Cellobiose [periplasm]

20. Chloride (Cl-1) transport via diffusion (extracellular to periplasm)
   Chloride [extracellular space] ⇌ Chloride [periplasm]

21. Chloramphenicol transport via diffusion (extracellular to periplasm)
   Chloramphenicol [extracellular space] ⇌ Chloramphenicol [periplasm]

22. CO2 transport via diffusion (extracellular to periplasm)
   CO2 [extracellular space] ⇌ CO2 [periplasm]
   Genes: none (spontaneous)

23. L-carnitine transport via diffusion (extracellular to periplasm)
   L-Carnitine [extracellular space] ⇌ L-Carnitine [periplasm]

24. 1,5-Diaminopentane transport via diffusion (extracellular to periplasm)
   1,5-Diaminopentane [extracellular space] ⇌ 1,5-Diaminopentane [periplasm]

25. Decanoate transport via diffusion (extracellular to periplasm)
   Decanoate (n-C10:0) [extracellular space] ⇌ Decanoate (n-C10:0) [periplasm]

26. D-serine transport via diffusion (extracellular to periplasm)
   D-Serine [extracellular space] ⇌ D-Serine [periplasm]

27. Ethanolamine transport via diffusion (extracellular)
   Ethanolamine [extracellular space] ⇌ Ethanolamine [periplasm]

28. Iron (II) transport via diffusion (extracellular to periplasm)
   Fe2+ [extracellular space] ⇌ Fe2+ [periplasm]

29. Iron (III) transport via diffusion (extracellular to periplasm)
   Iron (Fe3+) [extracellular space] ⇌ Iron (Fe3+) [periplasm]

30. Glycero-3-phosphocholine transport via diffusion (extracellular to periplasm)
   Sn-Glycero-3-phosphocholine [extracellular space] ⇌ Sn-Glycero-3-phosphocholine [periplasm]

31. Glycero-3-phosphoethanolamine transport via diffusion (extracellular to periplasm)
   Sn-Glycero-3-phosphoethanolamine [extracellular space] ⇌ Sn-Glycero-3-phosphoethanolamine [periplasm]

32. Glycero-3-phospho-1-inositol transport via diffusion (extracellular to periplasm)
   Sn-Glycero-3-phospho-1-inositol [extracellular space] ⇌ Sn-Glycero-3-phospho-1-inositol [periplasm]

33. Glycerophosphserine transport via diffusion (extracellular to periplasm)
   Glycerophosphoserine [extracellular space] ⇌ Glycerophosphoserine [periplasm]

34. D-galactose transport via diffusion (extracellular to periplasm)
   D-Galactose [extracellular space] ⇌ D-Galactose [periplasm]

35. L-glutamine transport via diffusion (extracellular to periplasm)
   L-Glutamine [extracellular space] ⇌ L-Glutamine [periplasm]

36. Glycine betaine transport via diffusion (extracellular to periplasm)
   Glycine betaine [extracellular space] ⇌ Glycine betaine [periplasm]

37. H2O transport via diffusion (extracellular to periplasm)
   H2O [extracellular space] ⇌ H2O [periplasm]
   Genes: none (spontaneous)

38. L-histidine transport via diffusion (extracellular to periplasm)
   L-Histidine [extracellular space] ⇌ L-Histidine [periplasm]

39. L-homoserine transport via diffusion (extracellular to periplasm)
   L-Homoserine [extracellular space] ⇌ L-Homoserine [periplasm]

40. Hexanoate transport via diffusion (extracellular to periplasm)
   Hexanoate (n-C6:0) [extracellular space] ⇌ Hexanoate (n-C6:0) [periplasm]

41. Citrate transport via diffusion extracellular to periplasm
   Isocitrate [extracellular space] ⇌ Isocitrate [periplasm]

42. L-alanyl-L-glutamate transport via diffusion (extracellular to periplasm)
   L-alanine-L-glutamate [extracellular space] ⇌ L-alanine-L-glutamate [periplasm]

43. Lactose transport via diffusion (extracellular to periplasm)
   Lactose [extracellular space] ⇌ Lactose [periplasm]

44. L-lysine transport via diffusion (extracellular to periplasm)
   L-Lysine [extracellular space] ⇌ L-Lysine [periplasm]

45. D-mannose transport via diffusion (extracellular to periplasm)
   D-Mannose [extracellular space] ⇌ D-Mannose [periplasm]

46. Methanol transport via diffusion (extracellular to periplasm)
   Methanol [extracellular space] ⇌ Methanol [periplasm]
   Genes: none (spontaneous)

47. D-methionine transport via diffusion (extracellular to periplasm)
   D-Methionine [extracellular space] ⇌ D-Methionine [periplasm]

48. Magnesium (Mg+2) transport via diffusion (extracellular to periplasm)
   Magnesium [extracellular space] ⇌ Magnesium [periplasm]

49. S-methyl-L-methionine transport via diffusion (extracellular to periplasm)
   S-Methyl-L-methionine [extracellular space] ⇌ S-Methyl-L-methionine [periplasm]

50. Ammonia transport via diffusion (extracellular to periplasm)
   Ammonium [extracellular space] ⇌ Ammonium [periplasm]
   Genes: none (spontaneous)

51. Nitrite transport via diffusion (extracellular to periplasm)
   Nitrite [extracellular space] ⇌ Nitrite [periplasm]

52. Nitrate transport via diffusion (extracellular to periplasm)
   Nitrate [extracellular space] ⇌ Nitrate [periplasm]

53. Oxygen transport via diffusion (extracellular to periplasm)
   O2 [extracellular space] ⇌ O2 [periplasm]
   Genes: none (spontaneous)

54. Octanoate transport via diffusion (extracellular to periplasm)
   Octanoate (n-C8:0) [extracellular space] ⇌ Octanoate (n-C8:0) [periplasm]

55. Ornithine transport via diffusion (extracellular to periplasm)
   Ornithine [extracellular space] ⇌ Ornithine [periplasm]

56. Phenethylacetaldehyde transport via diffusion (extracellular to periplasm)
   Phenylacetaldehyde [extracellular space] ⇌ Phenylacetaldehyde [periplasm]

57. Phenethylamine transport via diffusion (extracellular to periplasm)
   Phenethylamine [extracellular space] ⇌ Phenethylamine [periplasm]

58. L-phenylalanine transport via diffusion (extracellular to periplasm)
   L-Phenylalanine [extracellular space] ⇌ L-Phenylalanine [periplasm]

59. Propionate transport via diffusion
   Propionate (n-C3:0) [extracellular space] ⇌ Propionate (n-C3:0) [periplasm]

60. L-proline transport via diffusion (extracellular to periplasm)
   L-Proline [extracellular space] ⇌ L-Proline [periplasm]

61. Putrescine transport via diffusion (extracellular to periplasm)
   Putrescine [extracellular space] ⇌ Putrescine [periplasm]

62. Raffinose transport transport via diffusion extracellular to periplasm
   Raffinose [extracellular space] ⇌ Raffinose [periplasm]

63. Ribose transport via diffusion (extracellular to periplasm)
   D-Ribose [extracellular space] ⇌ D-Ribose [periplasm]

64. Selenate transport via diffusion (extracellular to periplasm)
   Selenate [extracellular space] ⇌ Selenate [periplasm]

65. Shikimate transport via diffusion (extracellular to periplasm)
   Shikimate [extracellular space] ⇌ Shikimate [periplasm]

66. Selenite transport via diffusion (extracellular to periplasm)
   Selenite [extracellular space] ⇌ Selenite [periplasm]

67. Sulfite transport via diffusion (extracellular to periplasm)
   Sulfite [extracellular space] ⇌ Sulfite [periplasm]

68. Sulfate transport via diffusion (extracellular to periplasm)
   Sulfate [extracellular space] ⇌ Sulfate [periplasm]

69. Sucrose transport transport via diffusion (extracellular to periplasm)
   Sucrose [extracellular space] ⇌ Sucrose [periplasm]

70. Sucrose transport via permease
   Sucrose [periplasm] → Sucrose [cytosol]
   Genes: k141_28_63

71. Tetrathionate transport via diffusion extracellular to periplasm
   Tetrathionate [extracellular space] ⇌ Tetrathionate [periplasm]

72. Trehalose transport via diffusion (extracellular to periplasm)
   Trehalose [extracellular space] ⇌ Trehalose [periplasm]

73. L-tryptophan transport via diffusion (extracellular to periplasm)
   L-Tryptophan [extracellular space] ⇌ L-Tryptophan [periplasm]

74. L-tyrosine transport via diffusion (extracellular to periplasm)
   L-Tyrosine [extracellular space] ⇌ L-Tyrosine [periplasm]

75. Uric acid transport
   Urate [extracellular space] ⇌ Urate [periplasm]

76. Uracil transport via diffusion (extracellular to periplasm)
   Uracil [extracellular space] ⇌ Uracil [periplasm]

77. Xanthine transport via diffusion (extracellular to periplasm)
   Xanthine [extracellular space] ⇌ Xanthine [periplasm]

78. D-xylose transport via diffusion (extracellular to periplasm)
   D-Xylose [extracellular space] ⇌ D-Xylose [periplasm]